Pathway: Nucleotide metabolism - Anastrepha ludens (Mexican fruit fly)
KEGG pathway alud01232
Organism: Anastrepha ludens (Mexican fruit fly) (Eukaryotes > Animals > Insects > Diptera)
Genes are placed on KEGG's reference pathway by orthology. The organism may not use every step.
Class: Pathway map

## Deoxyribonucleotide biosynthesis, ADP/GDP/CDP/UDP => dATP/dGTP/dCTP/dUTP (module M00053, complete in this genome)
1) ADP => dADP. dADP + Thioredoxin disulfide + H2O <=> Thioredoxin + ADP (R02017, EC 1.17.4.1). Catalysed by ribonucleoside-diphosphate reductase subunit M1: 128864044, 128864045; ribonucleoside-diphosphate reductase subunit M2: RnrS (128868636).
2) dADP <=> dATP. ATP + dADP <=> ADP + dATP (R01137, EC 2.7.4.6). Catalysed by nucleoside-diphosphate kinase: nmdyn-D6 (128856520), 128858991, awd (128865852), nmdyn-D7 (128871645).
3) New starting compound: GDP => dGDP. dGDP + Thioredoxin disulfide + H2O <=> GDP + Thioredoxin (R02019, EC 1.17.4.1). Catalysed by ribonucleoside-diphosphate reductase subunit M1: 128864044, 128864045; ribonucleoside-diphosphate reductase subunit M2: RnrS.
4) dGDP <=> dGTP. ATP + dGDP <=> ADP + dGTP (R01857, EC 2.7.4.6). Catalysed by nucleoside-diphosphate kinase: nmdyn-D6, 128858991, awd, nmdyn-D7.
5) New starting compound: CDP => dCDP. dCDP + Thioredoxin disulfide + H2O <=> Thioredoxin + CDP (R02024, EC 1.17.4.1). Catalysed by ribonucleoside-diphosphate reductase subunit M1: 128864044, 128864045; ribonucleoside-diphosphate reductase subunit M2: RnrS.
6) dCDP <=> dCTP. ATP + dCDP <=> ADP + dCTP (R02326, EC 2.7.4.6). Catalysed by nucleoside-diphosphate kinase: nmdyn-D6, 128858991, awd, nmdyn-D7.
7) New starting compound: UDP <=> dUDP. dUDP + Thioredoxin disulfide + H2O <=> Thioredoxin + UDP (R02018, EC 1.17.4.1). Catalysed by ribonucleoside-diphosphate reductase subunit M1: 128864044, 128864045; ribonucleoside-diphosphate reductase subunit M2: RnrS.
8) dUDP <=> dUTP. ATP + dUDP <=> ADP + dUTP (R02331, EC 2.7.4.6). Catalysed by nucleoside-diphosphate kinase: nmdyn-D6, 128858991, awd, nmdyn-D7.

## Adenine ribonucleotide degradation, AMP => Urate (module M00958, complete in this genome)
1) AMP => IMP. AMP + H2O <=> IMP + Ammonia (R00181, EC 3.5.4.6). Catalysed by AMP deaminase: 128857347.
2) IMP => Inosine. IMP + H2O <=> Inosine + Orthophosphate (R01126, EC 3.1.3.5). Catalysed by 5'-nucleotidase: Nt5b (128857186), 128868620; 5'-nucleotidase: 128868473.
3) From the substrate of step 1: AMP => Adenosine. AMP + H2O <=> Adenosine + Orthophosphate (R00183, EC 3.1.3.5). Catalysed by 5'-nucleotidase: Nt5b, 128868620; 5'-nucleotidase: 128868473.
4) Adenosine => Inosine. Adenosine + H2O <=> Inosine + Ammonia (R01560, EC 3.5.4.4). Catalysed by adenosine deaminase CECR1: Adgf-D (128855960), 128855961, 128860737, 128862584, 128862585.
5) Inosine <=> Hypoxanthine. Inosine + Orthophosphate <=> Hypoxanthine + alpha-D-Ribose 1-phosphate (R01863, EC 2.4.2.1). Catalysed by purine-nucleoside phosphorylase: 128860907, 128862471.
6) Hypoxanthine => Xanthine. Hypoxanthine + NAD+ + H2O <=> Xanthine + NADH + H+ (R01768, EC 1.17.1.4). Catalysed by xanthine dehydrogenase/oxidase: ry (128855376), AOX1 (128861253), 128861267, 128861272, 128863105, 128863119. Alternatively: Hypoxanthine + Oxygen + H2O <=> Xanthine + Hydrogen peroxide (R01769, EC 1.17.3.2). Catalysed by xanthine dehydrogenase/oxidase: ry, AOX1, 128861267, 128861272, 128863105, 128863119.
7) Xanthine => Urate. Xanthine + NAD+ + H2O <=> Urate + NADH + H+ (R02103, EC 1.17.1.4). Catalysed by xanthine dehydrogenase/oxidase: ry, AOX1, 128861267, 128861272, 128863105, 128863119. Alternatively: Xanthine + H2O + Oxygen <=> Urate + Hydrogen peroxide (R02107, EC 1.17.3.2). Catalysed by xanthine dehydrogenase/oxidase: ry, AOX1, 128861267, 128861272, 128863105, 128863119.

## Pyrimidine deoxyribonucleotide biosynthesis, UDP => dTTP (module M00938, complete in this genome)
1) UDP <=> dUDP. Reaction R02018 (128864044, 128864045, RnrS), as in step 7 of module M00053.
2) dUDP <=> dUTP. Reaction R02331 (nmdyn-D6, 128858991, awd, nmdyn-D7), as in step 8 of module M00053.
3) dUTP => dUMP. dUTP + H2O <=> dUMP + Diphosphate (R02100, EC 3.6.1.23). Catalysed by dUTP diphosphatase: dUTPase (128865696).
4) dUMP => dTMP. dUMP + 5,10-Methylenetetrahydrofolate <=> Dihydrofolate + dTMP (R02101, EC 2.1.1.45). Catalysed by thymidylate synthase: 128856805.
5) dTMP => dTDP. ATP + dTMP <=> ADP + dTDP (R02094, EC 2.7.4.9). Catalysed by dTMP kinase: 128866878.
6) dTDP <=> dTTP. ATP + dTDP <=> ADP + dTTP (R02093, EC 2.7.4.6). Catalysed by nucleoside-diphosphate kinase: nmdyn-D6, 128858991, awd, nmdyn-D7.

## Adenine ribonucleotide biosynthesis, IMP => ADP,ATP (module M00049, complete in this genome)
1) IMP => N6-(1,2-Dicarboxyethyl)-AMP. GTP + IMP + L-Aspartate <=> GDP + Orthophosphate + N6-(1,2-Dicarboxyethyl)-AMP (R01135, EC 6.3.4.4). Catalysed by adenylosuccinate synthase: Adss (128854858).
2) N6-(1,2-Dicarboxyethyl)-AMP => AMP. N6-(1,2-Dicarboxyethyl)-AMP <=> Fumarate + AMP (R01083, EC 4.3.2.2). Catalysed by adenylosuccinate lyase: Adsl (128871916).
3) AMP <=> ADP. ATP + AMP <=> 2 ADP (R00127, EC 2.7.4.3). Catalysed by adenylate kinase: Ak1 (128860300), Ak2 (128866312); adenylate kinase: Ak6 (128866825). Alternatively: Nucleoside triphosphate + AMP <=> NDP + ADP (R00333, EC 2.7.4.10). Catalysed by nucleoside-triphosphate--adenylate kinase: Ak3 (128870438).
4) ADP <=> ATP. ATP + NDP <=> ADP + Nucleoside triphosphate (R00331, EC 2.7.4.6). Catalysed by nucleoside-diphosphate kinase: nmdyn-D6, 128858991, awd, nmdyn-D7.

## Guanine ribonucleotide biosynthesis, IMP => GDP,GTP (module M00050, complete in this genome)
1) IMP => Xanthosine 5'-phosphate. IMP + NAD+ + H2O <=> Xanthosine 5'-phosphate + NADH + H+ (R01130, EC 1.1.1.205). Catalysed by IMP dehydrogenase: ras (128858837).
2) Xanthosine 5'-phosphate => GMP. ATP + Xanthosine 5'-phosphate + Ammonia <=> AMP + Diphosphate + GMP (R01230, EC 6.3.5.2). Catalysed by GMP synthase (glutamine-hydrolysing): bur (128863103). Alternatively: ATP + Xanthosine 5'-phosphate + L-Glutamine + H2O <=> AMP + Diphosphate + GMP + L-Glutamate (R01231, EC 6.3.5.2). Catalysed by GMP synthase (glutamine-hydrolysing): bur.
3) GMP <=> GDP. ATP + GMP <=> ADP + GDP (R00332, EC 2.7.4.8). Catalysed by guanylate kinase: 128858815.
4) GDP <=> GTP. ATP + GDP <=> ADP + GTP (R00330, EC 2.7.4.6). Catalysed by nucleoside-diphosphate kinase: nmdyn-D6, 128858991, awd, nmdyn-D7.

## Pyrimidine ribonucleotide biosynthesis, UMP => UDP/UTP,CDP/CTP (module M00052, complete in this genome)
1) UMP <=> UDP. ATP + UMP <=> ADP + UDP (R00158, EC 2.7.4.14). Catalysed by UMP-CMP kinase: Dak1 (128869389).
2) UDP <=> UTP. ATP + UDP <=> ADP + UTP (R00156, EC 2.7.4.6). Catalysed by nucleoside-diphosphate kinase: nmdyn-D6, 128858991, awd, nmdyn-D7.
3) UTP => CTP. ATP + UTP + Ammonia <=> ADP + Orthophosphate + CTP (R00571, EC 6.3.4.2). Catalysed by CTP synthase: Ctps (128861044). Alternatively: ATP + UTP + L-Glutamine + H2O <=> ADP + Orthophosphate + CTP + L-Glutamate (R00573, EC 6.3.4.2). Catalysed by CTP synthase: Ctps.
4) CTP <=> CDP. ATP + CDP <=> ADP + CTP (R00570, EC 2.7.4.6). Catalysed by nucleoside-diphosphate kinase: nmdyn-D6, 128858991, awd, nmdyn-D7.

## Guanine ribonucleotide degradation, GMP => Urate (module M00959, complete in this genome)
1) GMP => Guanosine. GMP + H2O <=> Guanosine + Orthophosphate (R01227, EC 3.1.3.5). Catalysed by 5'-nucleotidase: Nt5b, 128868620; 5'-nucleotidase: 128868473.
2) Guanosine <=> Guanine. Guanosine + Orthophosphate <=> Guanine + alpha-D-Ribose 1-phosphate (R02147, EC 2.4.2.1). Catalysed by purine-nucleoside phosphorylase: 128860907, 128862471.
3) Guanine => Xanthine. Guanine + H2O <=> Xanthine + Ammonia (R01676, EC 3.5.4.3). Catalysed by guanine deaminase: DhpD (128855749).
4) Xanthine => Urate. Reaction R02103 (ry, AOX1, 128861267, 128861272, 128863105, 128863119), as in step 7 of module M00958. Alternatively: Reaction R02107 (ry, AOX1, 128861267, 128861272, 128863105, 128863119), as in step 7 of module M00958.

## Further reactions
- Adenine <=> AMP. AMP + Diphosphate <=> Adenine + 5-Phospho-alpha-D-ribose 1-diphosphate (R00190, EC 2.4.2.7). Catalysed by adenine phosphoribosyltransferase: Aprt (128860142).
- GDP => GMP. GDP + H2O <=> GMP + Orthophosphate (R00328, EC 3.6.1.6). Catalysed by ectonucleoside triphosphate diphosphohydrolase 5/6: NTPase (128863258); soluble calcium-activated nucleotidase 1: 128863521.
- Deoxyguanosine => dGMP. ATP + Deoxyguanosine <=> ADP + dGMP (R01967, EC 2.7.1.145). Catalysed by deoxynucleoside kinase: 128855559.
- dGMP => Deoxyguanosine. dGMP + H2O <=> Deoxyguanosine + Orthophosphate (R01968, EC 3.1.3.5). Catalysed by 5'-nucleotidase: Nt5b, 128868620; 5'-nucleotidase: 128868473.
- Deoxyguanosine <=> Guanine. Deoxyguanosine + Orthophosphate <=> Guanine + 2-Deoxy-D-ribose 1-phosphate (R01969, EC 2.4.2.1). Catalysed by purine-nucleoside phosphorylase: 128860907, 128862471.
- dGMP <=> dGDP. ATP + dGMP <=> ADP + dGDP (R02090, EC 2.7.4.8). Catalysed by guanylate kinase: 128858815.
- UMP => Uridine. UMP + H2O <=> Uridine + Orthophosphate (R00963, EC 3.1.3.5). Catalysed by 5'-nucleotidase: Nt5b, 128868620; 5'-nucleotidase: 128868473.
- Uridine => UMP. ATP + Uridine <=> ADP + UMP (R00964, EC 2.7.1.48). Catalysed by uridine kinase: l(2)k01209 (128868489), Uck (128869765).
- Uridine => UMP. GTP + Uridine <=> GDP + UMP (R00968, EC 2.7.1.48). Catalysed by uridine kinase: l(2)k01209, Uck.
- Uridine <=> Uracil. Uridine + Orthophosphate <=> Uracil + alpha-D-Ribose 1-phosphate (R01876, EC 2.4.2.3). Catalysed by uridine phosphorylase: 128855472, 128855481, 128855741.
- CMP => Cytidine. CMP + H2O <=> Cytidine + Orthophosphate (R00511, EC 3.1.3.5, 3.1.3.91). Catalysed by 5'-nucleotidase: Nt5b, 128868620; 5'-nucleotidase: 128868473; 7-methylguanosine nucleotidase: cN-IIIB (128865837).
- Cytidine => CMP. ATP + Cytidine <=> ADP + CMP (R00513, EC 2.7.1.48). Catalysed by uridine kinase: l(2)k01209, Uck.
- CMP <=> CDP. ATP + CMP <=> ADP + CDP (R00512, EC 2.7.4.14). Catalysed by UMP-CMP kinase: Dak1.
- Cytidine => CMP. GTP + Cytidine <=> GDP + CMP (R00517, EC 2.7.1.48). Catalysed by uridine kinase: l(2)k01209, Uck.
- Cytidine => Uridine. Cytidine + H2O <=> Uridine + Ammonia (R01878, EC 3.5.4.5). Catalysed by cytidine deaminase: 128865409, 128865410.
- dCMP => dUMP. dCMP + H2O <=> dUMP + Ammonia (R01663, EC 3.5.4.12). Catalysed by dCMP deaminase: 128860050.
- dUMP => dUDP. ATP + dUMP <=> ADP + dUDP (R02098, EC 2.7.4.9). Catalysed by dTMP kinase: 128866878.
- dUMP => Deoxyuridine. dUMP + H2O <=> Deoxyuridine + Orthophosphate (R02102, EC 3.1.3.5). Catalysed by 5'-nucleotidase: Nt5b, 128868620; 5'-nucleotidase: 128868473.
- Deoxyuridine => dUMP. ATP + Deoxyuridine <=> ADP + dUMP (R02099, EC 2.7.1.145). Catalysed by deoxynucleoside kinase: 128855559.
- dCMP => Deoxycytidine. dCMP + H2O <=> Deoxycytidine + Orthophosphate (R01664, EC 3.1.3.5). Catalysed by 5'-nucleotidase: Nt5b, 128868620; 5'-nucleotidase: 128868473.
- Deoxycytidine => dCMP. ATP + Deoxycytidine <=> ADP + dCMP (R01666, EC 2.7.1.145). Catalysed by deoxynucleoside kinase: 128855559.
- dCMP <=> dCDP. ATP + dCMP <=> ADP + dCDP (R01665, EC 2.7.4.14). Catalysed by UMP-CMP kinase: Dak1.
- Deoxycytidine => Deoxyuridine. Deoxycytidine + H2O <=> Deoxyuridine + Ammonia (R02485, EC 3.5.4.5). Catalysed by cytidine deaminase: 128865409, 128865410.
- dTMP => Thymidine. dTMP + H2O <=> Thymidine + Orthophosphate (R01569, EC 3.1.3.5). Catalysed by 5'-nucleotidase: Nt5b, 128868620; 5'-nucleotidase: 128868473.
- Thymidine => dTMP. ATP + Thymidine <=> ADP + dTMP (R01567, EC 2.7.1.145). Catalysed by deoxynucleoside kinase: 128855559.
- Adenosine <=> AMP. ATP + Adenosine <=> ADP + AMP (R00185, EC 2.7.1.20). Catalysed by adenosine kinase: Adk2 (128860956), 128867523, Adk3 (128868241).
- Adenosine <=> Adenine. Adenosine + Orthophosphate <=> Adenine + alpha-D-Ribose 1-phosphate (R01561, EC 2.4.2.1). Catalysed by purine-nucleoside phosphorylase: 128860907, 128862471.
- Xanthosine 5'-phosphate => Xanthosine. Xanthosine 5'-phosphate + H2O <=> Xanthosine + Orthophosphate (R02719, EC 3.1.3.5). Catalysed by 5'-nucleotidase: Nt5b, 128868620; 5'-nucleotidase: 128868473.
- Xanthosine <=> Xanthine. Xanthosine + Orthophosphate <=> Xanthine + alpha-D-Ribose 1-phosphate (R02297, EC 2.4.2.1). Catalysed by purine-nucleoside phosphorylase: 128860907, 128862471.
- ATP => ADP. ATP + H2O <=> ADP + Orthophosphate (R00086, EC 3.6.1.15). Catalysed by nucleoside-triphosphatase: 128860914.
- XTP => Xanthosine 5'-phosphate. XTP + H2O <=> Xanthosine 5'-phosphate + Diphosphate (R02720, EC 3.6.1.66). Catalysed by XTP/dITP diphosphohydrolase: 128862711.
- dIDP <=> dITP. ATP + dIDP <=> ADP + dITP (R03530, EC 2.7.4.6). Catalysed by nucleoside-diphosphate kinase: nmdyn-D6, 128858991, awd, nmdyn-D7.
- dITP => 2'-Deoxyinosine 5'-phosphate. dITP + H2O <=> 2'-Deoxyinosine 5'-phosphate + Diphosphate (R03531, EC 3.6.1.66). Catalysed by XTP/dITP diphosphohydrolase: 128862711.
- 2'-Deoxyinosine 5'-phosphate => Deoxyinosine. 2'-Deoxyinosine 5'-phosphate + H2O <=> Deoxyinosine + Orthophosphate (R12958, EC 3.1.3.5). Catalysed by 5'-nucleotidase: Nt5b, 128868620; 5'-nucleotidase: 128868473.
- Deoxyinosine <=> Hypoxanthine. Deoxyinosine + Orthophosphate <=> Hypoxanthine + 2-Deoxy-D-ribose 1-phosphate (R02748, EC 2.4.2.1). Catalysed by purine-nucleoside phosphorylase: 128860907, 128862471.
- IDP <=> ITP. ATP + IDP <=> ADP + ITP (R00722, EC 2.7.4.6). Catalysed by nucleoside-diphosphate kinase: nmdyn-D6, 128858991, awd, nmdyn-D7.
- IDP => IMP. IDP + H2O <=> IMP + Orthophosphate (R00961, EC 3.6.1.6). Catalysed by ectonucleoside triphosphate diphosphohydrolase 5/6: NTPase; soluble calcium-activated nucleotidase 1: 128863521.
- dAMP <=> dADP. ATP + dAMP <=> ADP + dADP (R01547, EC 2.7.4.3). Catalysed by adenylate kinase: Ak1, Ak2; adenylate kinase: Ak6.
- dAMP => Deoxyadenosine. dAMP + H2O <=> Deoxyadenosine + Orthophosphate (R02088, EC 3.1.3.5). Catalysed by 5'-nucleotidase: Nt5b, 128868620; 5'-nucleotidase: 128868473.
- Deoxyadenosine => dAMP. ATP + Deoxyadenosine <=> ADP + dAMP (R02089, EC 2.7.1.145). Catalysed by deoxynucleoside kinase: 128855559.
- Deoxyadenosine => Deoxyinosine. Deoxyadenosine + H2O <=> Deoxyinosine + Ammonia (R02556, EC 3.5.4.4). Catalysed by adenosine deaminase CECR1: Adgf-D, 128855961, 128860737, 128862584, 128862585.
- Deoxyadenosine <=> Adenine. Deoxyadenosine + Orthophosphate <=> Adenine + 2-Deoxy-D-ribose 1-phosphate (R02557, EC 2.4.2.1). Catalysed by purine-nucleoside phosphorylase: 128860907, 128862471.

## Modules complete in this genome
- Adenine ribonucleotide biosynthesis, IMP => ADP,ATP (M00049)
- Guanine ribonucleotide biosynthesis, IMP => GDP,GTP (M00050)
- Pyrimidine ribonucleotide biosynthesis, UMP => UDP/UTP,CDP/CTP (M00052)
- Deoxyribonucleotide biosynthesis, ADP/GDP/CDP/UDP => dATP/dGTP/dCTP/dUTP (M00053)
- Pyrimidine deoxyribonucleotide biosynthesis, UDP => dTTP (M00938)
- Guanine ribonucleotide degradation, GMP => Urate (M00959)
- Adenine ribonucleotide degradation, AMP => Urate (M00958)
